# Phosphatidylcholine Biosynthesis PC(18:4(6Z,9Z,12Z,15Z)/14:0) (SMP0131013, PW132681)

Organism: Mus musculus
Category: Metabolite Pathway / Metabolic
Propagated by homology from PW015405

## Reactions among these elements
1. Ethanolamine + Adenosine triphosphate => O-Phosphoethanolamine + Adenosine diphosphate + Hydrogen Ion; enzyme: Choline/ethanolamine kinase (Chka)
2. Cytidine triphosphate + O-Phosphoethanolamine => Pyrophosphate + CDP-ethanolamine; enzyme: Ethanolamine-phosphate cytidylyltransferase (Pcyt2)
3. CDP-ethanolamine + DG(18:4(6Z,9Z,12Z,15Z)/14:0/0:0) => Cytidine monophosphate + PE(18:4(6Z,9Z,12Z,15Z)/14:0); enzyme: Choline/ethanolaminephosphotransferase
4. S-Adenosylmethionine + PE(18:4(6Z,9Z,12Z,15Z)/14:0) => S-Adenosylhomocysteine + PE-NMe(18:4(6Z,9Z,12Z,15Z)/14:0); enzyme: Phosphatidylethanolamine N-methyltransferase
5. PE-NMe(18:4(6Z,9Z,12Z,15Z)/14:0) + S-Adenosylmethionine => PE-NMe2(18:4(6Z,9Z,12Z,15Z)/14:0) + S-Adenosylhomocysteine; enzyme: Phosphatidylethanolamine N-methyltransferase
6. S-Adenosylmethionine + PE-NMe2(18:4(6Z,9Z,12Z,15Z)/14:0) => S-Adenosylhomocysteine + PC(18:4(6Z,9Z,12Z,15Z)/14:0); enzyme: Phosphatidylethanolamine N-methyltransferase
7. Choline + Adenosine triphosphate => Phosphorylcholine + Adenosine diphosphate; enzyme: Choline/ethanolamine kinase (Chka)
8. Phosphorylcholine + Cytidine triphosphate + Hydrogen Ion => CDP-Choline + Pyrophosphate; enzyme: Choline-phosphate cytidylyltransferase (Pcyt1a)
9. CDP-Choline + DG(18:4(6Z,9Z,12Z,15Z)/14:0/0:0) => Cytidine monophosphate + Hydrogen Ion + PC(18:4(6Z,9Z,12Z,15Z)/14:0); enzyme: Choline/ethanolaminephosphotransferase
10. PS(18:4(6Z,9Z,12Z,15Z)/14:0) => PE(18:4(6Z,9Z,12Z,15Z)/14:0) + Carbon dioxide; enzyme: Phosphatidylserine decarboxylase

## Proteins
Ethanolamine-phosphate cytidylyltransferase (Pcyt2, Q922E4); Phosphatidylethanolamine N-methyltransferase (Pemt, Q61907); Phosphatidylethanolamine N-methyltransferase (Pemt, Q8R0I1); Choline-phosphate cytidylyltransferase; Choline/ethanolamine kinase; Choline/EthanolaminePhosphoTransferase

## Genes in the diagram
Chka, Cept1

## Metabolites
Adenosine diphosphate; Adenosine triphosphate; Carbon dioxide; CDP-Choline; CDP-ethanolamine; Choline; Cytidine monophosphate; Cytidine triphosphate; DG(18:4(6Z,9Z,12Z,15Z)/14:0/0:0); Ethanolamine; Hydrogen Ion; O-Phosphoethanolamine; PC(18:4(6Z,9Z,12Z,15Z)/14:0); PE(18:4(6Z,9Z,12Z,15Z)/14:0); PE-NMe(18:4(6Z,9Z,12Z,15Z)/14:0); PE-NMe2(18:4(6Z,9Z,12Z,15Z)/14:0); Phosphorylcholine; PS(18:4(6Z,9Z,12Z,15Z)/14:0); Pyrophosphate; S-Adenosylhomocysteine; S-Adenosylmethionine

## Summary
Phosphatidylcholines (PC) are a class of phospholipids that incorporate a phosphocholine headgroup into a diacylglycerol backbone. They are the most abundant phospholipid in eukaryotic cell membranes and has both structural and signalling roles. In eukaryotes, there exist two phosphatidylcholine biosynthesis pathways: the Kennedy pathway and the methylation pathway. The Kennedy pathway begins with the direct phosphorylation of free choline into phosphocholine followed by conversion into CDP-choline and subsequently phosphatidylcholine. It is the major synthesis route in animals. The methylation pathway involves the 3 successive methylations of phosphatidylethanolamine to form phosphatidylcholine. The first reaction of the Kennedy pathway involves the cytosol-localized enzyme choline/ethanolamine kinase catalyzing the conversion of choline into phosphocholine. Second, choline-phosphate cytidylyltransferase, localized to the endoplasmic reticulum membrane, catalyzes the conversion of phosphocholine to CDP-choline. Last, choline/ethanolaminephosphotransferase catalyzes phosphatidylcholine biosynthesis from CDP-choline. It requires either magnesium or manganese ions as cofactors. A parallel Kennedy pathway forms phosphatidylethanolamine from ethanolamine - the only difference being a different enzyme, ethanolamine-phosphate cytidylyltransferase, catalyzing the second step. Phosphatidylethanolamine is also synthesized from phosphatidylserine in the mitochondrial membrane by phosphatidylserine decarboxylase. Phosphatidylethanolamine funnels into the methylation pathway in which phosphatidylethanolamine N-methyltransferase (PEMT) then catalyzes three sequential N-methylation steps to convert phosphatidylethanolamine to phosphatidylcholine. PEMT uses S-adenosyl-L-methionine as a methyl donor.

## References
PMID 8307580, PMID 7918629, PMID 9148929, PMID 15489334, PMID 21183079, PMID 9714798, PMID 10706593, PMID 19468303